# De Novo Triacylglycerol Biosynthesis TG(a-21:0/i-21:0/18:0) (SMP0038655, PW039559)

Organism: Homo sapiens
Category: Metabolic

## Summary
A triglyceride (TG, triacylglycerol, TAG, or triacylglyceride) is an ester derived from glycerol and three fatty acids. Triglycerides are the main constituents of body fat in humans and other animals, as well as vegetable fat. They are also present in the blood to enable the bidirectional transference of adipose fat and blood glucose from the liver, and are a major component of human skin oils. (Wikipedia) De novo biosynthesis of triglycerides is also known as the phosphatidic acid pathway, and it is mainly associated with the liver and adipose tissue. All membrane-localized enzymes are coloured dark green in the image. First, dihydroxyacetone phosphate (or glycerone phosphate) from glycolysis is used by the cytosolic enzyme glycerol-3-phosphate dehydrogenase [NAD(+)] to synthesize sn-glycerol 3-phosphate. Second, the mitochondrial outer membrane enzyme glycerol-3-phosphate acyltransferase esterifies an acyl-group to the sn-1 position of sn-glycerol 3-phosphate to form 1-acyl-sn-glycerol 3-phosphate (lysophosphatidic acid or LPA). The next three steps are localized to the endoplasmic reticulum membrane. The enzyme 1-acyl-sn-glycerol-3-phosphate acyltransferase converts LPA into phosphatidic acid (1,2-diacyl-sn-glycerol 3-phosphate) by esterifying an acyl-group to the sn-2 position of the glycerol backbone. Next, magnesium-dependent phosphatidate phosphatase catalyzes the conversion of phosphatidic acid into diacylglycerol. Last, the enzyme diacylglycerol O-acyltransferase synthesizes triacylglycerol from diacylglycerol and a fatty acyl-CoA.

## Proteins
Glycerol-3-phosphate acyltransferase 1, mitochondrial (GPAM, Q9HCL2); Glycerol-3-phosphate dehydrogenase [NAD(+)], cytoplasmic (GPD1, P21695); 1-acyl-sn-glycerol-3-phosphate acyltransferase alpha (AGPAT1, Q99943); Diacylglycerol O-acyltransferase 1 (DGAT1, O75907); Phosphatidate phosphatase LPIN1 (LPIN1, Q14693)

## Metabolites
Anteisoheneicosanoyl-CoA; Coenzyme A; DG(a-21:0/i-21:0/0:0); Dihydroxyacetone phosphate; Glycerol 3-phosphate; Hydrogen Ion; Isoheneicosanoyl-CoA; LPA(a-21:0/0:0); NAD; NADH; PA(a-21:0/i-21:0); Phosphate; Stearoyl-CoA; TG(a-21:0/i-21:0/18:0); Water

## Reactions and transport
1. NADH + Dihydroxyacetone phosphate + Hydrogen Ion => NAD + Glycerol 3-phosphate; catalyst: Glycerol-3-phosphate dehydrogenase [NAD(+)], cytoplasmic (GPD1)
2. Anteisoheneicosanoyl-CoA + Glycerol 3-phosphate => Coenzyme A + LPA(a-21:0/0:0); catalyst: Glycerol-3-phosphate acyltransferase 1, mitochondrial (GPAM)
3. Isoheneicosanoyl-CoA + LPA(a-21:0/0:0) => Coenzyme A + PA(a-21:0/i-21:0); catalyst: 1-acyl-sn-glycerol-3-phosphate acyltransferase alpha (AGPAT1)
4. Water + PA(a-21:0/i-21:0) => DG(a-21:0/i-21:0/0:0) + Phosphate; catalyst: Phosphatidate phosphatase LPIN1 (LPIN1)
5. Stearoyl-CoA + DG(a-21:0/i-21:0/0:0) => Coenzyme A + TG(a-21:0/i-21:0/18:0); catalyst: Diacylglycerol O-acyltransferase 1 (DGAT1)

## Linked pathways
Glycolysis via Dihydroxyacetone phosphate

## References
PMID 18238778, PMID 21873652, PMID 16214399, PMID 8944226, PMID 24549054, PMID 7772607, PMID 14702039, PMID 17974005